One subsystem of Ochrobactrum_A_rhizosphaerae_MAG_03_testmultiplegenomes (TheMEMOLab/SalmonMicrobialGenomeAtlas_SMGA), a genome-scale metabolic model of an organism or community that the file does not name: 12 reactions and 15 genes.

reaction | equation | compartment | EC | gene rule | PMID
acyl-CoA dehydrogenase (butanoyl-CoA) | Butanoyl-CoA + FAD ⇌ crotonoyl-CoA(4-) + FADH2 | cytosol | 1.3.3.6, 1.3.8.1, 1.3.8.7 | Ochrobactrum_A_rhizosphaerae_MAG_03__testmultiplegenomes.RAST.CDS.1919 or Ochrobactrum_A_rhizosphaerae_MAG_03__testmultiplegenomes.RAST.CDS.2964 | -
acetoin dehydrogenase complex | (R)-Acetoin + CoA + NAD+ ⇌ Acetaldehyde + Acetyl-CoA + H+ + NADH | cytosol | - | (Ochrobactrum_A_rhizosphaerae_MAG_03__testmultiplegenomes.RAST.CDS.1100 or Ochrobactrum_A_rhizosphaerae_MAG_03__testmultiplegenomes.RAST.CDS.1160) or (Ochrobactrum_A_rhizosphaerae_MAG_03__testmultiplegenomes.RAST.CDS.1159 or Ochrobactrum_A_rhizosphaerae_MAG_03__testmultiplegenomes.RAST.CDS.1099) | -
Acetyl-CoA:acetoacetyl-CoA transferase, reversible | Acetoacetyl-CoA + Acetate ⇌ Acetoacetate + Acetyl-CoA | cytosol | - | Ochrobactrum_A_rhizosphaerae_MAG_03__testmultiplegenomes.RAST.CDS.2045 or Ochrobactrum_A_rhizosphaerae_MAG_03__testmultiplegenomes.RAST.CDS.2045 | -
butyrate---acetoacetate CoA-transferase | Acetoacetate + Butanoyl-CoA ⇌ Acetoacetyl-CoA + Butyrate | cytosol | - | Ochrobactrum_A_rhizosphaerae_MAG_03__testmultiplegenomes.RAST.CDS.2045 or Ochrobactrum_A_rhizosphaerae_MAG_03__testmultiplegenomes.RAST.CDS.2045 | -
acetoacetyl-CoA reductase reversible | Acetoacetyl-CoA + H+ + NADPH → (S)-3-hydroxybutanoyl-CoA(4-) + NADP+ | cytosol | - | Ochrobactrum_A_rhizosphaerae_MAG_03__testmultiplegenomes.RAST.CDS.2966 | -
(S)-3-Hydroxybutanoyl-coa[c] 3-epimerase | (S)-3-hydroxybutanoyl-CoA(4-) ⇌ (R)-3-hydroxybutanoyl-CoA(4-) | cytosol | - | Ochrobactrum_A_rhizosphaerae_MAG_03__testmultiplegenomes.RAST.CDS.3335 | -
Acetyl-CoA:butyrate-CoA transferase, reversible | Acetate + Butanoyl-CoA ⇌ Acetyl-CoA + Butyrate | cytosol | - | Ochrobactrum_A_rhizosphaerae_MAG_03__testmultiplegenomes.RAST.CDS.2045 or Ochrobactrum_A_rhizosphaerae_MAG_03__testmultiplegenomes.RAST.CDS.2045 | -
(R)-3-Hydroxybutanoate:NAD+ oxidoreductase | (R)-3-hydroxybutyrate + NAD+ ⇌ Acetoacetate + H+ + NADH | cytosol | 1.1.1.30 | Ochrobactrum_A_rhizosphaerae_MAG_03__testmultiplegenomes.RAST.CDS.1972 | -
glutaryl-CoA dehydrogenase | FAD + glutaryl-CoA(5-) + H+ → crotonoyl-CoA(4-) + CO2 + FADH2 | cytosol | - | (Ochrobactrum_A_rhizosphaerae_MAG_03__testmultiplegenomes.RAST.CDS.2964 or Ochrobactrum_A_rhizosphaerae_MAG_03__testmultiplegenomes.RAST.CDS.1919) or Ochrobactrum_A_rhizosphaerae_MAG_03__testmultiplegenomes.RAST.CDS.57 | -
Hydroxymethylglutaryl-CoA lyase | Hydroxymethylglutaryl-CoA → Acetoacetate + Acetyl-CoA | cytosol | 4.1.3.4 | Ochrobactrum_A_rhizosphaerae_MAG_03__testmultiplegenomes.RAST.CDS.2575 | -
(S,S)-Butane-2,3-diol:NAD+ oxidoreductase | (S,S)-2,3-Butanediol + NAD+ ⇌ (S)-Acetoin + H+ + NADH | cytosol | - | Ochrobactrum_A_rhizosphaerae_MAG_03__testmultiplegenomes.RAST.CDS.936 | -
succinate-semialdehyde dehydrogenase (NADP), reversible | H2O + NADP+ + Succinic semialdehyde ⇌ 2 H+ + NADPH + Succinate | cytosol | - | Ochrobactrum_A_rhizosphaerae_MAG_03__testmultiplegenomes.RAST.CDS.2056 or Ochrobactrum_A_rhizosphaerae_MAG_03__testmultiplegenomes.RAST.CDS.121 | -

Subsystem: Butanoate metabolism